Pathway: Biosynthesis of siderophore group nonribosomal peptides - Salmonella enterica subsp. enterica serovar Typhi P-stx-12
KEGG pathway sex01053
Organism: Salmonella enterica subsp. enterica serovar Typhi P-stx-12 (Prokaryotes > Bacteria > Enterobacteria > Salmonella)
Genes are placed on KEGG's reference pathway by orthology. The organism may not use every step.
Only part of this genome's gene assignments is listed here.
Class: Metabolism > Metabolism of terpenoids and polyketides

[Reactions]
Chorismate <=> Isochorismate (R01717, EC 5.4.4.2). Catalysed by isochorismate synthase: STBHUCCB_24070; menaquinone-specific isochorismate synthase: STBHUCCB_5940.
Isochorismate => (2S,3S)-2,3-Dihydro-2,3-dihydroxybenzoate. Isochorismate + H2O <=> (2S,3S)-2,3-Dihydro-2,3-dihydroxybenzoate + Pyruvate (R03037, EC 3.3.2.1). Catalysed by bifunctional isochorismate lyase / aryl carrier protein: STBHUCCB_24050.
(2S,3S)-2,3-Dihydro-2,3-dihydroxybenzoate => 2,3-Dihydroxybenzoate. (2S,3S)-2,3-Dihydro-2,3-dihydroxybenzoate + NAD+ <=> 2,3-Dihydroxybenzoate + NADH + H+ (R01505, EC 1.3.1.28). Catalysed by 2,3-dihydro-2,3-dihydroxybenzoate dehydrogenase: STBHUCCB_24040.
2,3-Dihydroxybenzoate => Enterochelin. 6 ATP + 3 2,3-Dihydroxybenzoate + 3 L-Serine <=> Enterochelin + 6 AMP + 6 Diphosphate (R07644, EC 6.3.2.14). Catalysed by bifunctional isochorismate lyase / aryl carrier protein: STBHUCCB_24050; enterobactin synthetase component D / holo-[acyl-carrier protein] synthase: STBHUCCB_24190; 2,3-dihydroxybenzoate---[aryl-carrier protein] ligase: STBHUCCB_24060; L-serine---[L-seryl-carrier protein] ligase: STBHUCCB_24150.
